Organism: Rattus norvegicus
Category: Metabolic

## Description
A triglyceride (TG, triacylglycerol, TAG, or triacylglyceride) is an ester derived from glycerol and three fatty acids. Triglycerides are the main constituents of body fat in humans and other animals, as well as vegetable fat. They are also present in the blood to enable the bidirectional transference of adipose fat and blood glucose from the liver, and are a major component of human skin oils (Wikipedia). De novo biosynthesis of triglycerides is also known as the phosphatidic acid pathway, and it is mainly associated with the liver and adipose tissue. All membrane-localized enzymes are coloured dark green in the image. First, dihydroxyacetone phosphate (or glycerone phosphate) from glycolysis is used by the cytosolic enzyme glycerol-3-phosphate dehydrogenase [NAD(+)] to synthesize sn-glycerol 3-phosphate. Second, the mitochondrial outer membrane enzyme glycerol-3-phosphate acyltransferase esterifies an acyl-group to the sn-1 position of sn-glycerol 3-phosphate to form 1-acyl-sn-glycerol 3-phosphate (lysophosphatidic acid or LPA). The next three steps are localized to the endoplasmic reticulum membrane. The enzyme 1-acyl-sn-glycerol-3-phosphate acyltransferase converts LPA into phosphatidic acid (1,2-diacyl-sn-glycerol 3-phosphate) by esterifying an acyl-group to the sn-2 position of the glycerol backbone. Next, magnesium-dependent phosphatidate phosphatase catalyzes the conversion of phosphatidic acid into diacylglycerol. Last, the enzyme diacylglycerol O-acyltransferase synthesizes triacylglycerol from diacylglycerol and a fatty acyl-CoA.

## Reactions
1. NADH + Dihydroxyacetone phosphate + Hydrogen Ion => NAD + Glycerol 3-phosphate; catalyst: Glycerol-3-phosphate dehydrogenase [NAD(+)], cytoplasmic (Gpd1l)
2. Pentadecanoyl-CoA + Glycerol 3-phosphate => Coenzyme A + LPA(15:0/0:0); catalyst: Glycerol-3-phosphate acyltransferase 2, mitochondrial (Gpat2)
3. Transport: LPA(15:0/0:0) [Mitochondrial Outer Membrane] => LPA(15:0/0:0) [Endoplasmic Reticulum Membrane]
4. LPA(15:0/0:0) + Eicosadienoyl-CoA => Coenzyme A + PA(15:0/20:2(11Z,14Z)); catalyst: 1-acylglycerol-3-phosphate O-acyltransferase 1
5. Water + PA(15:0/20:2(11Z,14Z)) => DG(15:0/20:2(11Z,14Z)/0:0) + Phosphate; catalyst: Lipin 2
6. DG(15:0/20:2(11Z,14Z)/0:0) + Arachidonyl-CoA => Coenzyme A + TG(15:0/20:2(11Z,14Z)/20:4(5Z,8Z,11Z,14Z)); catalyst: Diacylglycerol O-acyltransferase (Dgat1)

## Linked pathways
Glycolysis via Dihydroxyacetone phosphate

## Proteins
Glycerol-3-phosphate dehydrogenase [NAD(+)] (Gpd1l, D3ZAP9); Glycerol-3-phosphate acyltransferase 2, mitochondrial (Gpat2, D3ZI76); 1-acylglycerol-3-phosphate O-acyltransferase 1; Lipin 2; Diacylglycerol O-acyltransferase 1 (Dgat1, Q9ERM3)

## Metabolites
Arachidonyl-CoA; Coenzyme A; DG(15:0/20:2(11Z,14Z)/0:0); Dihydroxyacetone phosphate; Eicosadienoyl-CoA; Glycerol 3-phosphate; Hydrogen Ion; LPA(15:0/0:0); NAD; NADH; PA(15:0/20:2(11Z,14Z)); Pentadecanoyl-CoA; Phosphate; TG(15:0/20:2(11Z,14Z)/20:4(5Z,8Z,11Z,14Z)); Water

Pathway: De Novo Triacylglycerol Biosynthesis TG(15:0/20:2(11Z,14Z)/20:4(5Z,8Z,11Z,14Z)) (SMP0089017, PW090036)